E. coli iJR904 (bioasp/meneco-pp): Alternate Carbon Metabolism
Organism: an organism or community that the file does not name
92 reactions.
The model file names no subsystems; reactions are grouped by the subsystem or pathway that their identifiers have in BiGG, VMH, KEGG or MetaCyc, so a group may be only a fragment of its pathway.

- 2-Dehydro-D-gluconate + H+ + NADH -> D-Gluconate + NAD+ in the cytosol. 2-dehydro-D-gluconate reductase (NADH), no gene assigned.
- 5-Dehydro-D-gluconate + H+ + NADPH <-> NADP+ + D-Gluconate in the cytosol. 5-dehydro-D-gluconate reductase (EC 1.1.1, 1.1.1.69), no gene assigned.
- 2-Dehydro-L-gulonate + H+ + NADH -> idon-L + NAD+ in the cytosol. 2-dehydro-L-gulonate reductase (NADH), no gene assigned.
- 2-Dehydro-L-gulonate + H+ + NADPH -> NADP+ + idon-L in the cytosol. 2-dehydro-L-gulonate reductase (NADPH), no gene assigned.
- 3-(3-hydroxy-phenyl)propionate + H+ + NADH + O2 -> H2O + NAD+ + 3-(2,3-Dihydroxyphenyl)propanoate in the cytosol. 3-(3-hydroxy-phenyl)propionate hydroxylase (EC 1.14.13.127), no gene assigned.
- ru5p-D <-> D-Arabinose 5-phosphate in the cytosol. Arabinose-5-phosphate isomerase (EC 5.3.1.13), no gene assigned.
- Acetoacetate + Acetyl-CoA -> Acetate + Acetoacetyl-CoA in the cytosol. Acetyl-CoA:acetoacetyl-CoA transferase (EC 2.8.3.8, 2.8.3.9), no gene assigned.
- N-Acetylneuraminate -> Pyruvate + N-Acetyl-D-mannosamine in the cytosol. N-Acetylneuraminate lyase (EC 4.1.3.3), no gene assigned.
- N-Acetyl-D-mannosamine + ATP C10H12N5O13P3 -> ADP C10H12N5O10P2 + H+ + N-Acetyl-D-mannosamine 6-phosphate in the cytosol. N-acetyl-D-mannosamine kinase (EC 2.7.1.60), no gene assigned.
- 2-Dehydro-3-deoxy-D-galactonate 6-phosphate <-> Pyruvate + Glyceraldehyde 3-phosphate in the cytosol. 2-dehydro-3-deoxy-6-phosphogalactonate aldolase (EC 4.1.2.21, 4.1.2.55), no gene assigned.
- tagdp-D <-> Glyceraldehyde 3-phosphate + Dihydroxyacetone phosphate in the cytosol. Tagatose-bisphosphate aldolase (EC 4.1.2.40), no gene assigned.
- L-Fuculose 1-phosphate <-> lald-L + Dihydroxyacetone phosphate in the cytosol. L-fuculose 1-phosphate aldolase (EC 4.1.2.17), no gene assigned.
- Glycerol 3-phosphate + NADP+ <-> H+ + NADPH + Dihydroxyacetone phosphate in the cytosol. Glycerol-3-phosphate dehydrogenase (NADP) (EC 1.1.1.94), no gene assigned.
- H2O + lald-L + NAD+ -> 2 H+ + lac-L + NADH in the cytosol. Lactaldehyde dehydrogenase (EC 1.2.1.22), no gene assigned.
- Methylisocitrate <-> Pyruvate + Succinate in the cytosol. Methylisocitrate lyase (EC 4.1.3.30), no gene assigned.
- Propanoyl-CoA + Succinate -> Succinyl-CoA + Propionate (n-C3:0) in the cytosol. Propanoyl-CoA: succinate CoA-transferase (EC 2.8.3.1), no gene assigned.
- ATP C10H12N5O13P3 + CoA + Propionate (n-C3:0) -> ADP C10H12N5O10P2 + Propanoyl-CoA + Phosphate in the cytosol. Acetate-CoA ligase (ADP-forming) (EC 6.2.1.13), no gene assigned.
- H2O + Oxaloacetate + Propanoyl-CoA -> H+ + 2-Methylcitrate + CoA in the cytosol. 2-methylcitrate synthase (EC 2.3.3.5), no gene assigned.
- 2-Methylcitrate -> H2O + Cis-2-Methylaconitate in the cytosol. 2-methylcitrate dehydratase (EC 4.2.1.79), no gene assigned.
- Phosphate + Propanoyl-CoA -> Propanoyl phosphate + CoA in the cytosol. Phosphate acetyltransferase (EC 2.3.1.222, 2.3.1.8), no gene assigned.
- ADP C10H12N5O10P2 + Propanoyl phosphate <-> ATP C10H12N5O13P3 + Propionate (n-C3:0) in the cytosol. Propionate kinase (EC 2.7.2.15), no gene assigned.
- Succinyl-CoA -> (R)-Methylmalonyl-CoA in the cytosol. Methylmalonyl-CoA mutase (EC 5.4.99.2), no gene assigned.
- (R)-Methylmalonyl-CoA <-> (S)-Methylmalonyl-CoA in the cytosol. Methylmalonyl-CoA epimerase (EC 5.1.99.1), no gene assigned.
- H+ + (S)-Methylmalonyl-CoA -> CO2 + Propanoyl-CoA in the cytosol. Methylmalonyl-CoA decarboxylase (EC 4.1.1.41, 4.1.1.9), no gene assigned.
- D-Glyceraldehyde + H+ + NADH <-> NAD+ + Glycerol in the cytosol. Alcohol dehydrogenase (glycerol) (EC 1.1.1.21, 1.1.1.72), no gene assigned.
- Glycerol + NAD+ -> H+ + Dihydroxyacetone + NADH in the cytosol. Glycerol dehydrogenase (EC 1.1.1.6), no gene assigned.
- Dihydroxyacetone + Phosphoenolpyruvate -> Pyruvate + Dihydroxyacetone phosphate in the cytosol. Dihydroxyacetone phosphotransferase (EC 2.7.1.121), no gene assigned.
- ATP C10H12N5O13P3 + Glycerol -> ADP C10H12N5O10P2 + H+ + Glycerol 3-phosphate in the cytosol. Glycerol kinase (EC 2.7.1.30), no gene assigned.
- arab-L <-> rbl-L in the cytosol. L-arabinose isomerase (EC 5.3.1.4, 5.3.1.5), no gene assigned.
- Acetyl-CoA + Butyrate (n-C4:0) -> Acetate + Butanoyl-CoA in the cytosol. Acetyl-CoA:butyrate-CoA transferase (EC 2.8.3.8), no gene assigned.
- Butanoyl-CoA + FAD + H2O + NAD+ -> H+ + FADH2 + Acetoacetyl-CoA + NADH in the cytosol. Fatty acid oxidation (Butanoyl-CoA ), no gene assigned.
- 2,3-dihydroxicinnamic acid + O2 -> 2-hydroxy-6-ketononatrienedioate in the cytosol. 2,3-dihydroxycinnamate 1,2-dioxygenase (EC 1.13.11.16), no gene assigned.
- 2,5-diketo-D-gluconate + H+ + NADH -> 5-Dehydro-D-gluconate + NAD+ in the cytosol. 2,5-diketo-D-gluconate reductase (NADH), no gene assigned.
- 5-Dehydro-D-gluconate + H+ + NADPH -> NADP+ + idon-L in the cytosol. L-indonate 5-dehydrogenase (NADP) (EC 1.1.1.264), no gene assigned.
- 2,5-diketo-D-gluconate + H+ + NADPH -> 5-Dehydro-D-gluconate + NADP+ in the cytosol. 2,5-diketo-D-gluconate reductase (NADPH) (EC 1.1.1, 1.1.1.215), no gene assigned.
- 2,3-Dioxo-L-gulonate + H+ + NADH -> 3-Dehydro-L-gulonate + NAD+ in the cytosol. 2,3 dioxo-L-gulonate reductase (EC 1.1.1.130), no gene assigned.
- fuc-L <-> fcl-L in the cytosol. L-fucose isomerase (EC 5.3.1.3), no gene assigned.
- ATP C10H12N5O13P3 + fcl-L -> ADP C10H12N5O10P2 + H+ + L-Fuculose 1-phosphate in the cytosol. L-fuculokinase (EC 2.7.1.51), no gene assigned.
- ATP C10H12N5O13P3 + D-Fructose 1-phosphate -> ADP C10H12N5O10P2 + H+ + D-Fructose 1,6-bisphosphate in the cytosol. Fructose-1-phosphate kinase (EC 2.7.1.56), no gene assigned.
- galctn-D -> 2-Dehydro-3-deoxy-D-galactonate + H2O in the cytosol. Galactonate dehydratase (EC 4.2.1.140, 4.2.1.6), no gene assigned.
- 2-Dehydro-3-deoxy-D-galactonate + ATP C10H12N5O13P3 -> ADP C10H12N5O10P2 + H+ + 2-Dehydro-3-deoxy-D-galactonate 6-phosphate in the cytosol. 2-dehydro-3-deoxygalactonokinase (EC 2.7.1.178, 2.7.1.58), no gene assigned.
- H2O + Melibiose C12H22O11 -> D-Galactose + glc-D in the cytosol. A-galactosidase (melibiose) (EC 3.2.1.22), no gene assigned.
- D-Glucarate -> H2O + 5-Dehydro-4-deoxy-D-glucarate in the cytosol. Glucarate dehydratase (EC 4.2.1.40), no gene assigned.
- 5-Dehydro-4-deoxy-D-glucarate -> Pyruvate + 2-Hydroxy-3-oxopropanoate in the cytosol. 5-dehydro-4-deoxyglucarate aldolase (EC 4.1.2.20), no gene assigned.
- Galactitol 1-phosphate + NAD+ <-> H+ + tag6p-D + NADH in the cytosol. Galactitol-1-phosphate dehydrogenase (EC 1.1.1.251, 1.1.1.), no gene assigned.
- D-Glucuronate <-> D-Fructuronate in the cytosol. Glucuronate isomerase (D-glucuronate) (EC 5.3.1.12), no gene assigned.
- D-Mannonate + NAD+ <-> H+ + D-Fructuronate + NADH in the cytosol. Mannonate oxidoreductase (EC 1.1.1.57), no gene assigned.
- D-Galacturonate <-> D-Tagaturonate in the cytosol. Glucuronate isomerase (D-galacturonate) (EC 5.3.1.12), no gene assigned.
- D-Altronate + NAD+ <-> H+ + D-Tagaturonate + NADH in the cytosol. Tagaturonate reductase (EC 1.1.1.58), no gene assigned.
- H2O + 2-Hydroxy-6-oxonona-2,4-diene-1,9-dioate -> Succinate + 2 H+ + 2-Oxopent-4-enoate in the cytosol. 2-hydroxy-6-ketonona-2,4-dienedioic acid hydrolase (EC 3.7.1.14), no gene assigned.
- H2O + 2-Oxopent-4-enoate -> 4-Hydroxy-2-oxopentanoate in the cytosol. 2-oxopent-4-enoate hydratase (EC 4.2.1.80), no gene assigned.
- H+ + Hydroxypyruvate + NADPH -> NADP+ + (R)-Glycerate in the cytosol. Hydroxypyruvate reductase (NADPH) (EC 1.1.1, 1.1.1.79, 1.1.1.81), no gene assigned.
- 3-keto-L-gulonate-6-phosphate + H+ -> CO2 + xu5p-L in the cytosol. 3-keto-L-gulonate 6-phosphate decarboxylase (EC 4.1.1.85), no gene assigned.
- xu5p-L -> ru5p-L in the cytosol. L-xylulose 5-phosphate 3-epimerase (EC 5.-.-.-, 5.1.3.22), no gene assigned.
- D-Mannitol 1-phosphate + NAD+ <-> H+ + D-Fructose 6-phosphate + NADH in the cytosol. Mannitol-1-phosphate 5-dehydrogenase (EC 1.1.1.17), no gene assigned.
- D-Mannose 6-phosphate <-> D-Fructose 6-phosphate in the cytosol. Mannose-6-phosphate isomerase (EC 5.3.1.8), no gene assigned.
- NAD+ + D-Sorbitol 6-phosphate <-> H+ + D-Fructose 6-phosphate + NADH in the cytosol. Sorbitol-6-phosphate dehydrogenase (EC 1.1.1.140), no gene assigned.
- D-Mannonate -> 2-Dehydro-3-deoxy-D-gluconate + H2O in the cytosol. D-mannonate hydrolyase (EC 4.2.1.8), no gene assigned.
- 2-Dehydro-3-deoxy-D-gluconate + ATP C10H12N5O13P3 -> ADP C10H12N5O10P2 + 2-Dehydro-3-deoxy-D-gluconate 6-phosphate + H+ in the cytosol. 2-dehydro-3-deoxygluconokinase (EC 2.7.1.178, 2.7.1.45), no gene assigned.
- ATP C10H12N5O13P3 + CoA + Phenylacetic acid -> Diphosphate + AMP C10H12N5O7P + Phenylacetyl-CoA in the cytosol. Phenylacetate-CoA ligase (EC 6.2.1.30), no gene assigned.
- 2-Phosphoglycolate + H2O -> Phosphate + Glycolate C2H3O3 in the cytosol. Phosphoglycolate phosphatase (EC 3.1.3.18), no gene assigned.
- Glycolate C2H3O3 + Ubiquinone-8 -> Glyoxylate + Ubiquinol-8 in the cytosol. Glycolate oxidase, no gene assigned.
- Glycolate C2H3O3 + Menaquinone 8 -> Menaquinol 8 + Glyoxylate in the cytosol. Glycolate oxidase, no gene assigned.
- 2-Demethylmenaquinone 8 + Glycolate C2H3O3 -> 2-Demethylmenaquinol 8 + Glyoxylate in the cytosol. Glycolate oxidase, no gene assigned.
- D-Mannose 1-phosphate <-> D-Mannose 6-phosphate in the cytosol. Phosphomannomutase (EC 5.4.2.8), no gene assigned.
- Alpha-D-Ribose 1-phosphate <-> Alpha-D-Ribose 5-phosphate in the cytosol. Phosphopentomutase (EC 5.4.2, 5.4.2.2, 5.4.2.7), no gene assigned.
- 2-Deoxy-D-ribose 1-phosphate <-> 2-Deoxy-D-ribose 5-phosphate in the cytosol. Phosphopentomutase 2 (deoxyribose) (EC 5.4.2.7), no gene assigned.
- 2-Deoxy-D-ribose 5-phosphate -> Acetaldehyde + Glyceraldehyde 3-phosphate in the cytosol. Deoxyribose-phosphate aldolase (EC 4.1.2.4), no gene assigned.
- Acetaldehyde + H2O + NAD+ -> Acetate + 2 H+ + NADH in the cytosol. Aldehyde dehydrogenase (acetaldehyde, NAD) (EC 1.2.1.3, 1.2.1.5), no gene assigned.
- H+ + NADH + O2 + Phenylpropanoate -> Cis-3-(3-carboxyethyl)-3,5-cyclohexadiene-1,2-diol + NAD+ in the cytosol. Phenylpropanoate Dioxygenase (EC 1.14.12.19), no gene assigned.
- ATP C10H12N5O13P3 + rib-D -> ADP C10H12N5O10P2 + H+ + Alpha-D-Ribose 5-phosphate in the cytosol. Ribokinase (EC 2.7.1.15), no gene assigned.
- L-Rhamnose <-> L-Rhamnulose in the cytosol. L-rhamnose isomerase (EC 5.3.1.14), no gene assigned.
- ATP C10H12N5O13P3 + L-Rhamnulose -> ADP C10H12N5O10P2 + H+ + L-Rhamnulose 1-phosphate in the cytosol. Rhamnulokinase (EC 2.7.1.5), no gene assigned.
- tartr-L -> H2O + Oxaloacetate in the cytosol. L(+)-tartrate dehydratase (EC 4.2.1.32), no gene assigned.
- H2O + Trehalose -> 2 glc-D in the cytosol. Alpha,alpha-trehalase (EC 3.2.1.28), no gene assigned.
- Alpha-D-Galactose 1-phosphate + UDPglucose <-> D-Glucose 1-phosphate + UDPgalactose in the cytosol. UDPglucose--hexose-1-phosphate uridylyltransferase (EC 2.7.7.12), no gene assigned.
- Maltopentaose + Phosphate <-> D-Glucose 1-phosphate + Maltotetraose in the cytosol. Maltodextrin phosphorylase (maltopentaose) (EC 2.4.1.1), no gene assigned.
- Maltohexaose + Phosphate <-> D-Glucose 1-phosphate + Maltopentaose in the cytosol. Maltodextrin phosphorylase (maltohexaose) (EC 2.4.1.1), no gene assigned.
- Maltoheptaose + Phosphate <-> Maltohexaose + D-Glucose 1-phosphate in the cytosol. Maltodextrin phosphorylase (maltoheptaose) (EC 2.4.1.1), no gene assigned.
- D-Glucose 1-phosphate <-> D-Glucose 6-phosphate in the cytosol. Phosphoglucomutase (EC 5.4.2.2, 5.4.2.5, 5.4.2.8), no gene assigned.
- D-Glucose 6-phosphate + UDPglucose -> Alpha,alpha'-Trehalose 6-phosphate + H+ + UDP C9H11N2O12P2 in the cytosol. Alpha,alpha-trehalose-phosphate synthase (UDP-forming) (EC 2.4.1.15), no gene assigned.
- H2O + Alpha,alpha'-Trehalose 6-phosphate -> D-Glucose 6-phosphate + glc-D in the cytosol. Trehalose-6-phosphate hydrolase (EC 3.2.1.122, 3.2.1.93), no gene assigned.
- Maltose C12H22O11 + Maltohexaose -> glc-D + Maltoheptaose in the cytosol. Amylomaltase (maltohexaose) (EC 2.4.1.25), no gene assigned.
- H2O + Maltoheptaose -> Maltohexaose + glc-D in the cytosol. Maltodextrin glucosidase (maltoheptaose) (EC 3.2.1.20), no gene assigned.
- Maltose C12H22O11 + Maltopentaose -> Maltohexaose + glc-D in the cytosol. Amylomaltase (maltopentaose) (EC 2.4.1.25), no gene assigned.
- H2O + Maltopentaose -> Maltotetraose + glc-D in the cytosol. Maltodextrin glucosidase (maltopentaose) (EC 3.2.1.20, 3.2.1.74), no gene assigned.
- Maltose C12H22O11 + Maltotetraose -> glc-D + Maltopentaose in the cytosol. Amylomaltase (maltotetraose) (EC 2.4.1.25), no gene assigned.
- H2O + Maltotetraose -> Maltotriose C18H32O16 + glc-D in the cytosol. Maltodextrin glucosidase (maltotetraose), no gene assigned.
- Maltose C12H22O11 + Maltotriose C18H32O16 -> Maltotetraose + glc-D in the cytosol. Amylomaltase (maltotriose) (EC 2.4.1.25), no gene assigned.
- H2O + Maltotriose C18H32O16 -> glc-D + Maltose C12H22O11 in the cytosol. Maltodextrin glucosidase (maltotriose) (EC 3.2.1.20), no gene assigned.
- xyl-D <-> xylu-D in the cytosol. Xylose isomerase (EC 5.3.1.5), no gene assigned.
- ATP C10H12N5O13P3 + xylu-D -> ADP C10H12N5O10P2 + H+ + xu5p-D in the cytosol. Xylulokinase (EC 2.7.1.17), no gene assigned.